One subsystem of AGORA2 Ralstonia pickettii OR214, a genome-scale metabolic model of Ralstonia pickettii OR214, version 2.01: 16 reactions and 14 genes.

reaction | equation | compartment | EC | gene rule | PMID
L-aspartate oxidase | L-aspartate + Water + O2 → Hydrogen peroxide + Ammonium + Oxaloacetate | cytosol | 1.4.3.16 | OR214_RS15605 | -
L-aspartate oxidase | L-aspartate + Fumarate → proton + Iminoaspartate + Succinate | cytosol | 1.4.3.16 | - | -
quinolinate synthase | Dihydroxyacetone phosphate + Iminoaspartate → 2 Water + hydrogenphosphate + quinolinate(2-) | cytosol | 4.1.99.- | OR214_RS15595 | -
Nicotinate-Nucleotide Diphosphorylase (Carboxylating) | 2 proton + 5-Phospho-alpha-D-ribose 1-diphosphate + quinolinate(2-) → Carbon dioxide + Nicotinate D-ribonucleotide + Diphosphate | cytosol | 2.4.2.19 | OR214_RS15600 or OR214_RS25805 | -
Nicotinate-Nucleotide Adenylyltransferase | ATP + proton + Nicotinate D-ribonucleotide → Deamino-NAD+ + Diphosphate | cytosol | 2.7.7.1, 2.7.7.18 | OR214_RS12385 | -
NAD synthase (nh3) | ATP + Deamino-NAD+ + Ammonium → AMP + proton + Nicotinamide adenine dinucleotide + Diphosphate | cytosol | 6.3.1.5, 6.3.5.1 | OR214_RS13165 | -
NAD Synthase (Glutamine-Hydrolysing) | ATP + Deamino-NAD+ + L-glutamine + Water → AMP + L-glutamate + proton + Nicotinamide adenine dinucleotide + Diphosphate | cytosol | 6.3.5.1 | OR214_RS13165 | -
Nicotinate-nucleotide dimethylbenzimidazole phosphoribosyltransferase | 5,6-Dimethylbenzimidazole + Nicotinate D-ribonucleotide → N1-(5-Phospho-alpha-D-ribosyl)-5,6-dimethylbenzimidazole + proton + Nicotinate | cytosol | 2.4.2.21 | OR214_RS15855 | -
NAPRTase | proton + Nicotinate + 5-Phospho-alpha-D-ribose 1-diphosphate → Nicotinate D-ribonucleotide + Diphosphate | cytosol | 2.4.2.11 | OR214_RS23715 | -
nucleotide phosphatase | proton + Nicotinate + alpha-D-Ribose 1-phosphate ⇌ Nicotinate D-ribonucleoside + hydrogenphosphate | cytosol | 2.4.2.1 | OR214_RS01645 | -
L-aspartate oxidase | L-aspartate + O2 → Hydrogen peroxide + proton + Iminoaspartate | cytosol | 1.4.3.16 | OR214_RS15605 | -
NAD Kinase | ATP + Nicotinamide adenine dinucleotide → ADP + proton + Nicotinamide adenine dinucleotide phosphate | cytosol | 2.7.1.23 | OR214_RS14765 | -
NAD kinase (dTTP) | dTTP + Nicotinamide adenine dinucleotide → dTDP + proton + Nicotinamide adenine dinucleotide phosphate | cytosol | 2.7.1.23 | OR214_RS14765 | -
Purine-Nucleoside Phosphorylase | hydrogenphosphate + N-Ribosylnicotinamide ⇌ proton + Nicotinamide + alpha-D-Ribose 1-phosphate | cytosol | 2.4.2.-, 2.4.2.1 | OR214_RS01645 | -
nicotinamidase | Water + Nicotinamide → Nicotinate + Ammonium | cytosol | 3.5.1.19 | OR214_RS02515 | -
NAD(P) transhydrogenase (B-specific) | Nicotinamide adenine dinucleotide + Nicotinamide adenine dinucleotide phosphate - reduced ⇌ Nicotinamide adenine dinucleotide - reduced + Nicotinamide adenine dinucleotide phosphate | cytosol | 1.6.1.1 | (OR214_RS17370 or OR214_RS17380) or OR214_RS17385 | -

Subsystem: NAD metabolism